One carbon pool by folate in Runella slithyformis (strain ATCC 29530 / DSM 19594 / LMG 11500 / NCIMB 11436 / LSU 4)
Subsystem of Path2Models BMID000000140571, a genome-scale metabolic model of Runella slithyformis (strain ATCC 29530 / DSM 19594 / LMG 11500 / NCIMB 11436 / LSU 4). It holds 26 reactions and 26 genes.
The model assigns no subsystems; reactions are grouped by the KEGG pathway of their KEGG reaction, so a group may be only a fragment of its pathway. Arrows are two-way because the pipeline did not curate directions.

reaction | equation | compartment | EC | gene rule | PMID
MNXR5095_i: 5,10-Methylenetetrahydrofolate:dUMP C-methyltransferase | (6R)-5,10-methylenetetrahydrofolate + dUMP <=> dTMP + dihydrofolate(2-) | intracellular | 2.1.1.45 | Runsl_5643 or MetaCyc_GHKZ_5693_MONOMER | -
MNXR14705_i: 5,6,7,8-tetrahydrofolate:NAD+ oxidoreductase | H(+) + NADH(2-) + dihydrofolate(2-) <=> (6S)-5,6,7,8-tetrahydrofolate + NAD(+) | intracellular | 1.5.1.3 | Runsl_2666 or Runsl_4300 | -
MNXR14999_i: dihydrofolate:NAD+ oxidoreductase | H(+) + NADH(2-) + folate <=> dihydrofolate(2-) + NAD(+) | intracellular | 1.5.1.3 | Runsl_2666 or Runsl_4300 | -
MNXR1561_i: 5,6,7,8-tetrahydrofolate:NADP+ oxidoreductase | H(+) + dihydrofolate(2-) + NADPH <=> NADP(+) + (6S)-5,6,7,8-tetrahydrofolate | intracellular | 1.5.1.3 | Runsl_2666 or Runsl_4300 or MetaCyc_GHKZ_2688_MONOMER | -
MNXR2269_i: dihydrofolate:NADP+ oxidoreductase | H(+) + NADPH + folate <=> dihydrofolate(2-) + NADP(+) | intracellular | 1.5.1.3 | Runsl_2666 or Runsl_4300 | -
MNXR3645_i: 5-methyltetrahydrofolate:NADP+ oxidoreductase | H(+) + (6R)-5,10-methylenetetrahydrofolate + NADPH <=> 5-methyltetrahydrofolate(2-) + NADP(+) | intracellular | 1.5.1.20, 1.7.99.5 | Runsl_5412 | -
MNXR3495_i: 5-Methyltetrahydrofolate:L-homocysteine S-methyltransferase | L-methionine zwitterion + (6S)-5,6,7,8-tetrahydrofolate <=> homocysteine zwitterion + 5-methyltetrahydrofolate(2-) | intracellular | 2.1.1.13, 2.1.1.14 | Runsl_5296 or Runsl_0507 or Runsl_4794 or MetaCyc_GHKZ_513_MONOMER or MetaCyc_GHKZ_4836_MONOMER or MetaCyc_GHKZ_5344_MONOMER | -
MNXR3644_i: 5-methyltetrahydrofolate:NAD+ oxidoreductase | H(+) + NADH(2-) + (6R)-5,10-methylenetetrahydrofolate <=> 5-methyltetrahydrofolate(2-) + NAD(+) | intracellular | 1.5.1.20 | Runsl_5412 or MetaCyc_GHKZ_5461_MONOMER | -
MNXR8683_i: 5-methyltetrahydrofolate:ferredoxin oxidoreductase | 2 H(+) + 2 reduced ferredoxin + (6R)-5,10-methylenetetrahydrofolate <=> 2 oxidized ferredoxin + 5-methyltetrahydrofolate(2-) | intracellular | 1.5.7.1 | Runsl_5412 | -
MNXR15078_i: Trimethylsulfonium:tetrahydrofolate N-methyltransferase | H(+) + 5-methyltetrahydrofolate(2-) + dimethyl sulfide <=> trimethylsulfonium + (6S)-5,6,7,8-tetrahydrofolate | intracellular | 2.1.1.19 | - | -
MNXR2551_i: 10-Formyltetrahydrofolate:5'-phosphoribosylglycinamide formyltransferase | H(+) + N(2)-formyl-N(1)-(5-phospho-D-ribosyl)glycinamide(2-) + (6S)-5,6,7,8-tetrahydrofolate <=> 10-formyltetrahydrofolate(2-) + N(1)-(5-phospho-D-ribosyl)glycinamide(1-) | intracellular | 2.1.2.2 | Runsl_2334 or Runsl_1475 or MetaCyc_GHKZ_2356_MONOMER | -
MNXR588_i: 10-Formyltetrahydrofolate:5'-phosphoribosyl-5-amino-4-imidazolecarboxamide formyltransferase | 10-formyltetrahydrofolate(2-) + 5-amino-1-(5-phospho-D-ribosyl)imidazole-4-carboxamide(2-) <=> 5-formamido-1-(5-phospho-D-ribosyl)imidazole-4-carboxamide(2-) + (6S)-5,6,7,8-tetrahydrofolate | intracellular | 2.1.2.3 | Runsl_1475 or Runsl_2334 or MetaCyc_GHKZ_1487_MONOMER | -
MNXR2619_i: 5,10-Methylenetetrahydrofolate:glycine hydroxymethyltransferase | (6R)-5,10-methylenetetrahydrofolate + H2O + glycine <=> L-serine + (6S)-5,6,7,8-tetrahydrofolate | intracellular | 2.1.2.1 | Runsl_1492 or Runsl_2299 or MetaCyc_GHKZ_1504_MONOMER | -
MNXR55550_i: S-aminomethyldihydrolipoylprotein:(6S)-tetrahydrofolate aminomethyltransferase (ammonia-forming) | NH4(+) + dihydrolipoylprotein + (6R)-5,10-methylenetetrahydrofolate <=> (6S)-5,6,7,8-tetrahydrofolate + S(8)-aminomethyldihydrolipoylprotein | intracellular | 2.1.2.10 | Runsl_2299 or Runsl_1492 | -
MNXR2317_i: 10-Formyltetrahydrofolate amidohydrolase | H2O + 10-formyltetrahydrofolate(2-) <=> H(+) + formate + (6S)-5,6,7,8-tetrahydrofolate | intracellular | 3.5.1.10 | Runsl_1704 or MetaCyc_GHKZ_1716_MONOMER | -
MNXR2319_i: Formate:tetrahydrofolate ligase (ADP-forming) | ATP + formate + (6S)-5,6,7,8-tetrahydrofolate <=> 10-formyltetrahydrofolate(2-) + ADP + phosphate | intracellular | 3.5.4.9, 6.3.4.3 | Runsl_1475 or Runsl_2334 or MetaCyc_GHKZ_182_MONOMER | -
MNXR3641_i: 5,10-Methenyltetrahydrofolate 5-hydrolase (decyclizing) | H2O + (6R)-5,10-methenyltetrahydrofolate <=> H(+) + 10-formyltetrahydrofolate(2-) | intracellular | 3.5.4.9, 6.3.4.3 | Runsl_0182 or MetaCyc_GHKZ_182_MONOMER | -
MNXR55425_i: 10-Formyltetrahydrofolate:L-methionyl-tRNA N-formyltransferase | (6S)-5,6,7,8-tetrahydrofolate + N-formylmethionyl-tRNA(fMet) <=> 10-formyltetrahydrofolate(2-) + Met-tRNA(Met) | intracellular | 2.1.2.9 | Runsl_0060 | -
MNXR15637_i: R04326 | H2O + N(1)-(5-phospho-D-ribosyl)glycinamide(1-) + (6R)-5,10-methenyltetrahydrofolate <=> 2 H(+) + N(2)-formyl-N(1)-(5-phospho-D-ribosyl)glycinamide(2-) + (6S)-5,6,7,8-tetrahydrofolate | intracellular | 2.1.2.2 | Runsl_2334 | -
MNXR14706_i: 5,6,7,8-tetrahydrofolate:NAD+ oxidoreductase | 2 H(+) + 2 NADH(2-) + folate <=> (6S)-5,6,7,8-tetrahydrofolate + 2 NAD(+) | intracellular | 1.5.1.3 | Runsl_2666 or Runsl_4300 | -
MNXR3643_i: 5,10-methylenetetrahydrofolate:NAD+ oxidoreductase | (6R)-5,10-methylenetetrahydrofolate + NAD(+) <=> NADH(2-) + (6R)-5,10-methenyltetrahydrofolate | intracellular | 1.5.1.15, 1.5.1.5 | Runsl_0182 or MetaCyc_GHKZ_182_MONOMER | -
MNXR3642_i: 5,10-methylenetetrahydrofolate:NADP+ oxidoreductase | (6R)-5,10-methylenetetrahydrofolate + NADP(+) <=> (6R)-5,10-methenyltetrahydrofolate + NADPH | intracellular | 1.5.1.5 | Runsl_0182 or MetaCyc_GHKZ_182_MONOMER | -
MNXR55443_i: 5-Formyltetrahydrofolate cyclo-ligase (ADP-forming) | H(+) + ATP + 5-Formyltetrahydrofolate <=> H(+) + (6R)-5,10-methenyltetrahydrofolate + ADP + phosphate | intracellular | 6.3.3.2 | Runsl_2819 | -
MNXR55428_i: S-Aminomethyldihydrolipoylprotein:(6S)-tetrahydrofolate aminomethyltransferase (ammonia-forming) | H2O + (6R)-5,10-methenyltetrahydrofolate <=> H(+) + 5-Formyltetrahydrofolate | intracellular | 2.1.2.10 | Runsl_2299 | -
MNXR14707_i: 5,6,7,8-tetrahydrofolate:NADP+ oxidoreductase | 2 H(+) + 2 NADPH + folate <=> 2 NADP(+) + (6S)-5,6,7,8-tetrahydrofolate | intracellular | 1.5.1.3 | Runsl_2666 or Runsl_4300 | -
MNXR14750_i: 5,10-Methylenetetrahydrofolate:D-alanine 2-hydroxymethyltransferase | D-alanine zwitterion + (6R)-5,10-methylenetetrahydrofolate + H2O <=> 2-methylserine zwitterion + (6S)-5,6,7,8-tetrahydrofolate | intracellular | 2.1.2.7 | Runsl_1492 or Runsl_2299 | -

Genes: Runsl_2334, Runsl_1475, MetaCyc_GHKZ_2356_MONOMER, MetaCyc_GHKZ_1487_MONOMER, Runsl_5643, MetaCyc_GHKZ_5693_MONOMER, Runsl_1492, Runsl_2299, MetaCyc_GHKZ_1504_MONOMER, Runsl_5296, Runsl_0507, Runsl_4794, MetaCyc_GHKZ_513_MONOMER, MetaCyc_GHKZ_4836_MONOMER, MetaCyc_GHKZ_5344_MONOMER, Runsl_1704, MetaCyc_GHKZ_1716_MONOMER, Runsl_2666, Runsl_4300, MetaCyc_GHKZ_2688_MONOMER, Runsl_5412, MetaCyc_GHKZ_5461_MONOMER, Runsl_0182, MetaCyc_GHKZ_182_MONOMER, Runsl_2819, Runsl_0060